Benzoate degradation - Halomonas sp. M1
KEGG pathway hamz00362
Organism: Halomonas sp. M1 (Prokaryotes > Bacteria > other Gammaproteobacteria > Halomonas)
Derived from the reference map by orthology, which does not show that the pathway is active here.
Only part of this genome's gene assignments is listed here.
Class: Metabolism > Xenobiotics biodegradation and metabolism

[Catechol ortho-cleavage, catechol => 3-oxoadipate (module M00568, complete in this genome)]
1) Catechol => cis,cis-Muconate. Catechol + Oxygen <=> cis,cis-Muconate (R00817, EC 1.13.11.1). Catalysed by catechol 1,2-dioxygenase: catA (P8S55_10710).
2) cis,cis-Muconate <=> (S)-5-Oxo-2,5-dihydrofuran-2-acetate (R06989, EC 5.5.1.1). Catalysed by muconate cycloisomerase: P8S55_10720.
3) (S)-5-Oxo-2,5-dihydrofuran-2-acetate <=> 2-Oxo-2,3-dihydrofuran-5-acetate (R06990, EC 5.3.3.4). Catalysed by muconolactone D-isomerase: catC (P8S55_10715).
4) 2-Oxo-2,3-dihydrofuran-5-acetate => 3-Oxoadipate. Reaction R02991.

[Further reactions]
  3-Oxoadipyl-CoA => Succinyl-CoA + Acetyl-CoA. Succinyl-CoA + Acetyl-CoA <=> CoA + 3-Oxoadipyl-CoA (R00829, EC 2.3.1.16, 2.3.1.174). Catalysed by acetyl-CoA acyltransferase: fadA (P8S55_00125); 3-oxoadipyl-CoA thiolase: pcaF (P8S55_09545), pcaF (P8S55_10765).
  3-Hydroxypimeloyl-CoA => 3-Oxopimeloyl-CoA. 3-Hydroxypimeloyl-CoA + NAD+ <=> 3-Oxopimeloyl-CoA + NADH + H+ (R05305, EC 1.1.1.35). Catalysed by 3-hydroxyacyl-CoA dehydrogenase / enoyl-CoA hydratase / 3-hydroxybutyryl-CoA epimerase / enoyl-CoA isomerase: fadB (P8S55_00120).
  3-Oxopimeloyl-CoA => Glutaryl-CoA. 3-Oxopimeloyl-CoA + CoA <=> Glutaryl-CoA + Acetyl-CoA (R05586, EC 2.3.1.16). Catalysed by acetyl-CoA acyltransferase: fadA.
  Crotonoyl-CoA => (S)-3-Hydroxybutanoyl-CoA. (S)-3-Hydroxybutanoyl-CoA <=> Crotonoyl-CoA + H2O (R03026, EC 4.2.1.17). Catalysed by 3-hydroxyacyl-CoA dehydrogenase / enoyl-CoA hydratase / 3-hydroxybutyryl-CoA epimerase / enoyl-CoA isomerase: fadB.
  Acetoacetyl-CoA => Acetyl-CoA. 2 Acetyl-CoA <=> CoA + Acetoacetyl-CoA (R00238, EC 2.3.1.16). Catalysed by acetyl-CoA acyltransferase: fadA.
  Benzoate => (1R,6S)-1,6-Dihydroxycyclohexa-2,4-diene-1-carboxylate. Benzoate + NADH + H+ + Oxygen <=> (1R,6S)-1,6-Dihydroxycyclohexa-2,4-diene-1-carboxylate + NAD+ (R05621, EC 1.14.12.10). Catalysed by benzoate/toluate 1,2-dioxygenase subunit beta: benB (P8S55_10700); benzoate/toluate 1,2-dioxygenase reductase component: benC (P8S55_10695).
  (1R,6S)-1,6-Dihydroxycyclohexa-2,4-diene-1-carboxylate => Catechol. (1R,6S)-1,6-Dihydroxycyclohexa-2,4-diene-1-carboxylate + NAD+ <=> Catechol + NADH + CO2 + H+ (R00813, EC 1.3.1.25). Catalysed by dihydroxycyclohexadiene carboxylate dehydrogenase: benD (P8S55_10690).
  Benzoate => (1R,6S)-1,6-Dihydroxycyclohexa-2,4-diene-1-carboxylate. Benzoate + NADPH + H+ + Oxygen <=> (1R,6S)-1,6-Dihydroxycyclohexa-2,4-diene-1-carboxylate + NADP+ (R05622, EC 1.14.12.10). Catalysed by benzoate/toluate 1,2-dioxygenase subunit beta: benB; benzoate/toluate 1,2-dioxygenase reductase component: benC.

[Modules complete in this genome]
  Benzoate degradation, benzoate => catechol / methylbenzoate => methylcatechol (M00551)
  Catechol ortho-cleavage, catechol => 3-oxoadipate (M00568)
